SRR9205618.asm1 (Gibbons-Lab/2021_microbiome_course_data): Pentose phosphate pathway
Organism: an organism or community that the file does not name
12 reactions and 10 genes.
The model file names no subsystems; reactions are grouped by the subsystem or pathway that their identifiers have in BiGG, VMH, KEGG or MetaCyc, so a group may be only a fragment of its pathway.

reaction | equation | compartment | EC | gene rule | PMID
G6PDH2r: Glucose 6-phosphate dehydrogenase | D-Glucose 6-phosphate + NADP+ ⇌ 6-phospho-D-glucono-1,5-lactone + H+ + NADPH | cytosol | 1.1.1.363, 1.1.1.49 | - | -
PGL: 6-phosphogluconolactonase | 6-phospho-D-glucono-1,5-lactone + H2O → 6-Phospho-D-gluconate + H+ | cytosol | 3.1.1.31 | k141_32_56 | -
EDD: 6-phosphogluconate dehydratase | 6-Phospho-D-gluconate → 2-Dehydro-3-deoxy-D-gluconate 6-phosphate + H2O | cytosol | 4.2.1.12 | k141_28_32 | -
EDA: 2-dehydro-3-deoxy-phosphogluconate aldolase | 2-Dehydro-3-deoxy-D-gluconate 6-phosphate → Glyceraldehyde 3-phosphate + Pyruvate | cytosol | 4.1.2.14, 4.1.2.55 | - | -
TALA: Transaldolase | Glyceraldehyde 3-phosphate + Sedoheptulose 7-phosphate ⇌ D-Erythrose 4-phosphate + D-Fructose 6-phosphate | cytosol | 2.2.1.2 | k141_41_1 | -
FBA3: Sedoheptulose 1,7-bisphosphate D-glyceraldehyde-3-phosphate-lyase | Sedoheptulose 1,7-bisphosphate ⇌ Dihydroxyacetone phosphate + D-Erythrose 4-phosphate | cytosol | 4.1.2.13 | k141_40_293 | -
TKT2: Transketolase | D-Erythrose 4-phosphate + D-Xylulose 5-phosphate ⇌ D-Fructose 6-phosphate + Glyceraldehyde 3-phosphate | cytosol | 2.2.1.1 | k141_62_40 | -
TKT1: Transketolase | Alpha-D-Ribose 5-phosphate + D-Xylulose 5-phosphate ⇌ Glyceraldehyde 3-phosphate + Sedoheptulose 7-phosphate | cytosol | 2.2.1.1 | k141_62_40 | -
PFK_3: Phosphofructokinase (s7p) | ATP + Sedoheptulose 7-phosphate → ADP + H+ + Sedoheptulose 1,7-bisphosphate | cytosol | 2.7.1.11 | k141_0_108 or k141_36_144 | -
G6PI: Glucose 6 phosphate isomerase | D-Glucose 6-phosphate ⇌ Beta D glucose 6 phosphate | cytosol | 5.1.3.15, 5.3.1.9 | k141_0_5 | -
RPI: Ribose-5-phosphate isomerase | Alpha-D-Ribose 5-phosphate ⇌ D-Ribulose 5-phosphate | cytosol | 5.3.1.6 | k141_38_39 | -
RPE: Ribulose 5-phosphate 3-epimerase | D-Ribulose 5-phosphate ⇌ D-Xylulose 5-phosphate | cytosol | 5.1.3.1 | k141_38_68 | -